# Carotenoid biosynthesis - Listeria monocytogenes M7 (serotype 4a)
KEGG pathway lmq00906
Organism: Listeria monocytogenes M7 (serotype 4a) (Prokaryotes > Bacteria > Bacilli > Listeria)
Genes are placed on KEGG's reference pathway by orthology. The organism may not use every step.
Class: Metabolism > Metabolism of terpenoids and polyketides

Reactions:
15-cis-Phytoene => all-trans-Phytofluene. 15-cis-Phytoene + Acceptor <=> all-trans-Phytofluene + Reduced acceptor (R09692, EC 1.3.99.28, 1.3.99.29, 1.3.99.31). Catalysed by phytoene desaturase: LMM7_1037.
all-trans-Phytofluene => all-trans-zeta-Carotene. all-trans-Phytofluene + Acceptor <=> all-trans-zeta-Carotene + Reduced acceptor (R04787, EC 1.3.99.28, 1.3.99.29, 1.3.99.31). Catalysed by phytoene desaturase: LMM7_1037.
all-trans-zeta-Carotene => all-trans-Neurosporene. all-trans-zeta-Carotene + Reduced acceptor + Oxygen <=> all-trans-Neurosporene + 2 H2O + Acceptor (R04798, EC 1.3.99.26, 1.3.99.28, 1.3.99.31). Catalysed by phytoene desaturase: LMM7_1037.
all-trans-Neurosporene => Lycopene. all-trans-Neurosporene + Reduced acceptor + Oxygen <=> Lycopene + Acceptor + 2 H2O (R04800, EC 1.3.99.26, 1.3.99.31). Catalysed by phytoene desaturase: LMM7_1037.
